# beta-Alanine metabolism - Chelativorans sp. BNC1
KEGG pathway mes00410
Organism: Chelativorans sp. BNC1 (Prokaryotes > Bacteria > Alphaproteobacteria > Chelativorans)
Projected from a reference pathway through KEGG orthologs, so not all of it need apply to this organism.
Class: Metabolism > Metabolism of other amino acids

## Pyrimidine degradation, uracil => beta-alanine, thymine => 3-aminoisobutanoate (module M00046, complete in this genome)
Step 1: Uracil <=> 5,6-Dihydrouracil. 5,6-Dihydrouracil + NAD+ <=> Uracil + NADH + H+ (R00977, EC 1.3.1.1). Catalysed by dihydropyrimidine dehydrogenase (NAD+) subunit PreT: Meso_2057; dihydropyrimidine dehydrogenase (NAD+) subunit PreA: Meso_2055.
Step 2: 5,6-Dihydrouracil <=> 3-Ureidopropionate. 5,6-Dihydrouracil + H2O <=> 3-Ureidopropionate (R02269, EC 3.5.2.2). Catalysed by dihydropyrimidinase: Meso_2664.
Step 3: 3-Ureidopropionate <=> beta-Alanine. 3-Ureidopropionate + H2O <=> beta-Alanine + CO2 + Ammonia (R00905, EC 3.5.1.6). Catalysed by beta-ureidopropionase / N-carbamoyl-L-amino-acid hydrolase: Meso_2043, Meso_2546, Meso_2640.
Step 4: New starting compound: Thymine => (R)-5,6-Dihydrothymine. (R)-5,6-Dihydrothymine + NAD+ <=> Thymine + NADH + H+ (R11026, EC 1.3.1.1). Catalysed by dihydropyrimidine dehydrogenase (NAD+) subunit PreT: Meso_2057; dihydropyrimidine dehydrogenase (NAD+) subunit PreA: Meso_2055.
Step 5: (R)-5,6-Dihydrothymine => (R)-3-Ureidoisobutyrate. (R)-5,6-Dihydrothymine + H2O <=> (R)-3-Ureidoisobutyrate (R03055, EC 3.5.2.2). Catalysed by dihydropyrimidinase: Meso_2664.
Step 6: (R)-3-Ureidoisobutyrate => (R)-3-Amino-2-methylpropanoate. (R)-3-Ureidoisobutyrate + H2O <=> (R)-3-Amino-2-methylpropanoate + CO2 + Ammonia (R04666, EC 3.5.1.6). Catalysed by beta-ureidopropionase / N-carbamoyl-L-amino-acid hydrolase: Meso_2043, Meso_2546, Meso_2640.

## Further reactions
* Propenoyl-CoA <=> 3-Hydroxypropionyl-CoA. 3-Hydroxypropionyl-CoA <=> Propenoyl-CoA + H2O (R03045, EC 4.2.1.17). Catalysed by enoyl-CoA hydratase: Meso_4101; 3-hydroxyacyl-CoA dehydrogenase / enoyl-CoA hydratase / 3-hydroxybutyryl-CoA epimerase: Meso_0021, Meso_1524.
* 3-Oxopropanoate => Acetyl-CoA. 3-Oxopropanoate + CoA + NAD+ <=> Acetyl-CoA + CO2 + NADH + H+ (R00705, EC 1.2.1.18, 1.2.1.27). Catalysed by malonate-semialdehyde dehydrogenase (acetylating) / methylmalonate-semialdehyde dehydrogenase: Meso_3319.
* 3-Oxopropanoate => Acetyl-CoA. 3-Oxopropanoate + CoA + NADP+ <=> Acetyl-CoA + CO2 + NADPH + H+ (R00706, EC 1.2.1.18). Catalysed by malonate-semialdehyde dehydrogenase (acetylating) / methylmalonate-semialdehyde dehydrogenase: Meso_3319.
* 3-Oxopropanoate <=> beta-Alanine. L-Alanine + 3-Oxopropanoate <=> Pyruvate + beta-Alanine (R00907, EC 2.6.1.18). Catalysed by beta-alanine--pyruvate transaminase: Meso_2042.
* beta-Alanine => Pantothenate. ATP + (R)-Pantoate + beta-Alanine <=> AMP + Diphosphate + Pantothenate (R02473, EC 6.3.2.1). Catalysed by pantoate--beta-alanine ligase: Meso_2560.
* 3-Aminopropanal => beta-Alanine. 3-Aminopropanal + NAD+ + H2O <=> beta-Alanine + NADH + H+ (R00904, EC 1.2.1.3). Catalysed by aldehyde dehydrogenase (NAD+): Meso_0313, Meso_0804, Meso_4607.
* 4-Aminobutyraldehyde => 4-Aminobutanoate. 4-Aminobutyraldehyde + NAD+ + H2O <=> 4-Aminobutanoate + NADH + H+ (R02549, EC 1.2.1.3). Catalysed by aldehyde dehydrogenase (NAD+): Meso_0313, Meso_0804, Meso_4607.

## Modules complete in this genome
* Pyrimidine degradation, uracil => beta-alanine, thymine => 3-aminoisobutanoate (M00046)
